# Cardiolipin Biosynthesis CL(i-12:0/i-18:0/a-15:0/i-14:0) (SMP0053045, PW053953)

Organism: Homo sapiens
Category: Disease

## Reactions
1. NADH + Dihydroxyacetone phosphate + Hydrogen Ion => NAD + Glycerol 3-phosphate; catalysed by Glycerol-3-phosphate dehydrogenase [NAD(+)], cytoplasmic (GPD1)
2. Isododecanoyl-CoA + Glycerol 3-phosphate => Coenzyme A + LPA(i-12:0/0:0); catalysed by Glycerol-3-phosphate acyltransferase 1, mitochondrial (GPAM)
3. LPA(i-12:0/0:0) + Isooctadecanoyl-CoA => Coenzyme A + PA(i-12:0/i-18:0); catalysed by 1-acyl-sn-glycerol-3-phosphate acyltransferase epsilon (AGPAT5)
4. Cytidine triphosphate + PA(i-12:0/i-18:0) => CDP-DG(i-12:0/i-18:0) + Pyrophosphate; catalysed by Phosphatidate cytidylyltransferase 2 (CDS2); EC 2.7.7.41
5. CDP-DG(i-12:0/i-18:0) + Glycerol 3-phosphate => Cytidine monophosphate + PGP(i-12:0/i-18:0); catalysed by CDP-diacylglycerol--glycerol-3-phosphate 3-phosphatidyltransferase, mitochondrial (PGS1); EC 2.7.8.5
6. Water + PGP(i-12:0/i-18:0) => PG(i-12:0/i-18:0) + Phosphate; catalysed by Phosphatidylglycerophosphatase and protein-tyrosine phosphatase 1 (PTPMT1)
7. CDP-DG(a-15:0/i-14:0) + PG(i-12:0/i-18:0) => Cytidine monophosphate + CL(i-12:0/i-18:0/a-15:0/i-14:0); catalysed by Cardiolipin synthase (CRLS1)

## Linked pathways
Glycolysis via Dihydroxyacetone phosphate

## Proteins
Phosphatidate cytidylyltransferase 2 (CDS2, O95674); Cardiolipin synthase (CRLS1, Q9UJA2); CDP-diacylglycerol--glycerol-3-phosphate 3-phosphatidyltransferase, mitochondrial (PGS1, Q32NB8); Glycerol-3-phosphate acyltransferase 1, mitochondrial (GPAM, Q9HCL2); Glycerol-3-phosphate dehydrogenase [NAD(+)], cytoplasmic (GPD1, P21695); Phosphatidylglycerophosphatase and protein-tyrosine phosphatase 1 (PTPMT1, Q8WUK0); 1-acyl-sn-glycerol-3-phosphate acyltransferase epsilon (AGPAT5, Q9NUQ2)

## Metabolites
CDP-DG(a-15:0/i-14:0); CDP-DG(i-12:0/i-18:0); CL(i-12:0/i-18:0/a-15:0/i-14:0); Coenzyme A; Cytidine monophosphate; Cytidine triphosphate; Dihydroxyacetone phosphate; Glycerol 3-phosphate; Hydrogen Ion; Isododecanoyl-CoA; Isooctadecanoyl-CoA; LPA(i-12:0/0:0); NAD; NADH; PA(i-12:0/i-18:0); PG(i-12:0/i-18:0); PGP(i-12:0/i-18:0); Phosphate; Pyrophosphate; Water

## Description
Cardiolipin (CL) is an important component of the inner mitochondrial membrane where it constitutes about 20% of the total lipid composition. It is essential for the optimal function of numerous enzymes that are involved in mitochondrial energy metabolism. (Wikipedia) Cardiolipin biosynthesis occurs mainly in the mitochondria, but there also exists an alternative synthesis route for CDP-diacylglycerol that takes place in the endoplasmic reticulum. This second route may supplement this pathway. All membrane-localized enzymes are coloured dark green in the image. First, dihydroxyacetone phosphate (or glycerone phosphate) from glycolysis is used by the cytosolic enzyme glycerol-3-phosphate dehydrogenase [NAD(+)] to synthesize sn-glycerol 3-phosphate. Second, the mitochondrial outer membrane enzyme glycerol-3-phosphate acyltransferase esterifies an acyl-group to the sn-1 position of sn-glycerol 3-phosphate to form 1-acyl-sn-glycerol 3-phosphate (lysophosphatidic acid or LPA). Third, the enzyme 1-acyl-sn-glycerol-3-phosphate acyltransferase converts LPA into phosphatidic acid (PA or 1,2-diacyl-sn-glycerol 3-phosphate) by esterifying an acyl-group to the sn-2 position of the glycerol backbone. PA is then transferred to the inner mitochondrial membrane to continue cardiolipin synthesis. Fourth, magnesium-dependent phosphatidate cytidylyltransferase catalyzes the conversion of PA into CDP-diacylglycerol. Fifth, CDP-diacylglycerol--glycerol-3-phosphate 3-phosphatidyltransferase synthesizes phosphatidylglycerophosphate (PGP). Sixth, phosphatidylglycerophosphatase and protein-tyrosine phosphatase dephosphorylates PGP to form phosphatidylglycerol (PG). Last, cardiolipin synthase catalyzes the synthesis of cardiolipin by transferring a phosphatidyl group from a second CDP-diacylglycerol to PG. It requires a divalent metal cation cofactor. Newly synthesized cardiolipins undergo remodeling, a process carried out by the enzyme tafazzin. A mutated tafazzin gene disrupts this post-synthetic remodeling and causes Barth syndrome (BTHS), an X-linked human disease (PMID: 16973164). BTHS patients seem to lack acyl specificity and consequently, many potential cardiolipin species can exist (PMID: 16226238).

## References
PMID 16678169, PMID 21173190, PMID 22409430, PMID 18238778, PMID 16460752, PMID 24549054, PMID 7772607, PMID 14702039, PMID 17974005